ArabidopsisCoreModel (emilpaulitz/PCM): alanine synthesis
Organism: Arabidopsis thaliana
16 reactions and 5 genes.

- Pyruvate + L-Glutamate -> 2-Oxoglutarate + L-Alanine in the chloroplast. Ala transaminase (EC 2.6.1.2), no gene assigned.
- 2-Oxoglutarate + L-Alanine -> Pyruvate + L-Glutamate in the chloroplast. Ala transaminase (reversible) (EC 2.6.1.2), no gene assigned.
- Pyruvate + L-Glutamate -> pmet_AlaTA in the mitochondrion. Ala transaminase (arm), encoded by ALAAT2 [AT1G72330] or PYD4 [AT3G08860] or AlaAT1 [AT1G17290].
- pmet_AlaTA [mitochondrion] + 4.0492e-05 prot_Q9LDV4 [cytosol] -> 2-Oxoglutarate [mitochondrion] + L-Alanine [mitochondrion]. Ala transaminase (No1), encoded by ALAAT2 [AT1G72330].
- 2-Oxoglutarate + L-Alanine -> pmet_AlaTA_m_REV in the mitochondrion. Ala transaminase (reversible) (arm), encoded by ALAAT2 [AT1G72330] or PYD4 [AT3G08860] or AlaAT1 [AT1G17290].
- 5.0597e-05 prot_Q9LDV4 [cytosol] + pmet_AlaTA_m_REV [mitochondrion] -> Pyruvate [mitochondrion] + L-Glutamate [mitochondrion]. Ala transaminase (reversible) (No1), encoded by ALAAT2 [AT1G72330].
- 2.1204e-06 prot_Q9SR86 [cytosol] + pmet_AlaTA_m_REV [mitochondrion] -> Pyruvate [mitochondrion] + L-Glutamate [mitochondrion]. Ala transaminase (reversible) (No2), encoded by PYD4 [AT3G08860].
- 5.0597e-05 prot_F4I7I0 [cytosol] + pmet_AlaTA_m_REV [mitochondrion] -> Pyruvate [mitochondrion] + L-Glutamate [mitochondrion]. Ala transaminase (reversible) (No3), encoded by AlaAT1 [AT1G17290].
- pmet_AlaTA [mitochondrion] + 0.0007716 prot_Q9SR86 [cytosol] -> 2-Oxoglutarate [mitochondrion] + L-Alanine [mitochondrion]. Ala transaminase (No2), encoded by PYD4 [AT3G08860].
- pmet_AlaTA [mitochondrion] + 4.0492e-05 prot_F4I7I0 [cytosol] -> 2-Oxoglutarate [mitochondrion] + L-Alanine [mitochondrion]. Ala transaminase (No3), encoded by AlaAT1 [AT1G17290].
- L-Glutamate + Pyruvate -> pmet_AlaTA in the peroxisome. Ala transaminase (arm), encoded by GGT1 [AT1G23310] or AOAT2 [AT1G70580].
- 1.917e-06 prot_Q9LR30 [cytosol] + pmet_AlaTA [peroxisome] -> 2-Oxoglutarate [peroxisome] + L-Alanine [peroxisome]. Ala transaminase (No1), encoded by GGT1 [AT1G23310].
- 2-Oxoglutarate + L-Alanine -> pmet_AlaTA_p_REV in the peroxisome. Ala transaminase (reversible) (arm), encoded by GGT1 [AT1G23310] or AOAT2 [AT1G70580].
- 1.9757e-06 prot_Q9LR30 [cytosol] + pmet_AlaTA_p_REV [peroxisome] -> L-Glutamate [peroxisome] + Pyruvate [peroxisome]. Ala transaminase (reversible) (No1), encoded by GGT1 [AT1G23310].
- 1.9757e-06 prot_Q9S7E9 [cytosol] + pmet_AlaTA_p_REV [peroxisome] -> L-Glutamate [peroxisome] + Pyruvate [peroxisome]. Ala transaminase (reversible) (No2), encoded by AOAT2 [AT1G70580].
- 1.917e-06 prot_Q9S7E9 [cytosol] + pmet_AlaTA [peroxisome] -> 2-Oxoglutarate [peroxisome] + L-Alanine [peroxisome]. Ala transaminase (No2), encoded by AOAT2 [AT1G70580].

Genes: ALAAT2, PYD4, AlaAT1, GGT1, AOAT2